Nucleotide metabolism - Mycobacterium novum
KEGG pathway mnm01232
Organism: Mycobacterium novum (Prokaryotes > Bacteria > Actinomycetota > Mycobacterium)
Projected from a reference pathway through KEGG orthologs, so not all of it need apply to this organism.
Only part of this genome's gene assignments is listed here.
Class: Pathway map

Deoxyribonucleotide biosynthesis, ADP/GDP/CDP/UDP => dATP/dGTP/dCTP/dUTP (module M00053, complete in this genome)
1. ADP => dADP. dADP + Thioredoxin disulfide + H2O <=> Thioredoxin + ADP (R02017, EC 1.17.4.1). Catalysed by ribonucleoside-diphosphate reductase alpha chain: MNVM_32610, nrdZ (MNVM_37790); ribonucleoside-diphosphate reductase beta chain: MNVM_16060, nrdF (MNVM_32680).
2. dADP <=> dATP. ATP + dADP <=> ADP + dATP (R01137, EC 2.7.4.6). Catalysed by nucleoside-diphosphate kinase: ndk (MNVM_04290).
3. New starting compound: GDP => dGDP. dGDP + Thioredoxin disulfide + H2O <=> GDP + Thioredoxin (R02019, EC 1.17.4.1). Catalysed by ribonucleoside-diphosphate reductase alpha chain: MNVM_32610, nrdZ; ribonucleoside-diphosphate reductase beta chain: MNVM_16060, nrdF.
4. dGDP <=> dGTP. ATP + dGDP <=> ADP + dGTP (R01857, EC 2.7.4.6). Catalysed by nucleoside-diphosphate kinase: ndk.
5. New starting compound: CDP => dCDP. dCDP + Thioredoxin disulfide + H2O <=> Thioredoxin + CDP (R02024, EC 1.17.4.1). Catalysed by ribonucleoside-diphosphate reductase alpha chain: MNVM_32610, nrdZ; ribonucleoside-diphosphate reductase beta chain: MNVM_16060, nrdF.
6. dCDP <=> dCTP. ATP + dCDP <=> ADP + dCTP (R02326, EC 2.7.4.6). Catalysed by nucleoside-diphosphate kinase: ndk.
7. New starting compound: UDP <=> dUDP. dUDP + Thioredoxin disulfide + H2O <=> Thioredoxin + UDP (R02018, EC 1.17.4.1). Catalysed by ribonucleoside-diphosphate reductase alpha chain: MNVM_32610, nrdZ; ribonucleoside-diphosphate reductase beta chain: MNVM_16060, nrdF.
8. dUDP <=> dUTP. ATP + dUDP <=> ADP + dUTP (R02331, EC 2.7.4.6). Catalysed by nucleoside-diphosphate kinase: ndk.

Pyrimidine deoxyribonucleotide biosynthesis, UDP => dTTP (module M00938, complete in this genome)
1. UDP <=> dUDP. Reaction R02018 (MNVM_32610, nrdZ, MNVM_16060, nrdF), as in step 7 of module M00053.
2. dUDP <=> dUTP. Reaction R02331 (ndk), as in step 8 of module M00053.
3. dUTP => dUMP. dUTP + H2O <=> dUMP + Diphosphate (R02100, EC 3.6.1.23). Catalysed by dUTP diphosphatase: dut (MNVM_36080).
4. dUMP => dTMP. dUMP + 5,10-Methylenetetrahydrofolate <=> Dihydrofolate + dTMP (R02101, EC 2.1.1.45). Catalysed by thymidylate synthase: thyA (MNVM_35360). Alternatively: 5,10-Methylenetetrahydrofolate + dUMP + NADPH + H+ <=> Tetrahydrofolate + dTMP + NADP+ (R06613, EC 2.1.1.148). Catalysed by thymidylate synthase (FAD): thyX (MNVM_35430).
5. dTMP => dTDP. ATP + dTMP <=> ADP + dTDP (R02094, EC 2.7.4.9). Catalysed by dTMP kinase: tmk (MNVM_30820).
6. dTDP <=> dTTP. ATP + dTDP <=> ADP + dTTP (R02093, EC 2.7.4.6). Catalysed by nucleoside-diphosphate kinase: ndk.

Guanine ribonucleotide biosynthesis, IMP => GDP,GTP (module M00050, complete in this genome)
1. IMP => Xanthosine 5'-phosphate. IMP + NAD+ + H2O <=> Xanthosine 5'-phosphate + NADH + H+ (R01130, EC 1.1.1.205). Catalysed by IMP dehydrogenase: guaB (MNVM_28470), MNVM_28480.
2. Xanthosine 5'-phosphate => GMP. ATP + Xanthosine 5'-phosphate + Ammonia <=> AMP + Diphosphate + GMP (R01230, EC 6.3.5.2). Catalysed by GMP synthase (glutamine-hydrolysing): guaA (MNVM_28520). Alternatively: ATP + Xanthosine 5'-phosphate + L-Glutamine + H2O <=> AMP + Diphosphate + GMP + L-Glutamate (R01231, EC 6.3.5.2). Catalysed by GMP synthase (glutamine-hydrolysing): guaA.
3. GMP <=> GDP. ATP + GMP <=> ADP + GDP (R00332, EC 2.7.4.8). Catalysed by guanylate kinase: gmk (MNVM_37420).
4. GDP <=> GTP. ATP + GDP <=> ADP + GTP (R00330, EC 2.7.4.6). Catalysed by nucleoside-diphosphate kinase: ndk.

Pyrimidine ribonucleotide biosynthesis, UMP => UDP/UTP,CDP/CTP (module M00052, complete in this genome)
1. UMP <=> UDP. ATP + UMP <=> ADP + UDP (R00158, EC 2.7.4.22). Catalysed by uridylate kinase: pyrH (MNVM_34470).
2. UDP <=> UTP. ATP + UDP <=> ADP + UTP (R00156, EC 2.7.4.6). Catalysed by nucleoside-diphosphate kinase: ndk.
3. UTP => CTP. ATP + UTP + Ammonia <=> ADP + Orthophosphate + CTP (R00571, EC 6.3.4.2). Catalysed by CTP synthase: MNVM_00070, MNVM_00080, pyrG (MNVM_41970). Alternatively: ATP + UTP + L-Glutamine + H2O <=> ADP + Orthophosphate + CTP + L-Glutamate (R00573, EC 6.3.4.2). Catalysed by CTP synthase: MNVM_00070, MNVM_00080, pyrG.
4. CTP <=> CDP. ATP + CDP <=> ADP + CTP (R00570, EC 2.7.4.6). Catalysed by nucleoside-diphosphate kinase: ndk.

Adenine ribonucleotide biosynthesis, IMP => ADP,ATP (module M00049, complete in this genome)
1. IMP => N6-(1,2-Dicarboxyethyl)-AMP. GTP + IMP + L-Aspartate <=> GDP + Orthophosphate + N6-(1,2-Dicarboxyethyl)-AMP (R01135, EC 6.3.4.4). Catalysed by adenylosuccinate synthase: purA (MNVM_14580).
2. N6-(1,2-Dicarboxyethyl)-AMP => AMP. N6-(1,2-Dicarboxyethyl)-AMP <=> Fumarate + AMP (R01083, EC 4.3.2.2). Catalysed by adenylosuccinate lyase: purB (MNVM_24930).
3. AMP <=> ADP. ATP + AMP <=> 2 ADP (R00127, EC 2.7.4.3). Catalysed by adenylate kinase: adk (MNVM_27750).
4. ADP <=> ATP. ATP + NDP <=> ADP + Nucleoside triphosphate (R00331, EC 2.7.4.6). Catalysed by nucleoside-diphosphate kinase: ndk.

Guanine ribonucleotide degradation, GMP => Urate (module M00959, partly present)
1. GMP => Guanosine. Reaction R01227.
2. Guanosine <=> Guanine. Guanosine + Orthophosphate <=> Guanine + alpha-D-Ribose 1-phosphate (R02147, EC 2.4.2.1). Catalysed by purine-nucleoside phosphorylase: punA (MNVM_29390); purine-nucleoside/S-methyl-5'-thioadenosine phosphorylase / adenosine deaminase: MNVM_01240.
3. Guanine => Xanthine. Guanine + H2O <=> Xanthine + Ammonia (R01676, EC 3.5.4.3). Catalysed by guanine deaminase: MNVM_41750.
4. Xanthine => Urate. Reaction R02103 or R02107.

Further reactions
* Adenosine => Inosine. Adenosine + H2O <=> Inosine + Ammonia (R01560, EC 3.5.4.4). Catalysed by adenosine deaminase: add (MNVM_29310); purine-nucleoside/S-methyl-5'-thioadenosine phosphorylase / adenosine deaminase: MNVM_01240.
* Inosine <=> Hypoxanthine. Inosine + Orthophosphate <=> Hypoxanthine + alpha-D-Ribose 1-phosphate (R01863, EC 2.4.2.1). Catalysed by purine-nucleoside phosphorylase: punA; purine-nucleoside/S-methyl-5'-thioadenosine phosphorylase / adenosine deaminase: MNVM_01240.
* Adenine <=> AMP. AMP + Diphosphate <=> Adenine + 5-Phospho-alpha-D-ribose 1-diphosphate (R00190, EC 2.4.2.7). Catalysed by adenine phosphoribosyltransferase: apt (MNVM_36790).
* Hypoxanthine => IMP. IMP + Diphosphate <=> Hypoxanthine + 5-Phospho-alpha-D-ribose 1-diphosphate (R01132, EC 2.4.2.8). Catalysed by hypoxanthine phosphoribosyltransferase: hpt (MNVM_22930).
* GMP => IMP. IMP + Ammonia + NADP+ <=> GMP + NADPH + H+ (R01134, EC 1.7.1.7). Catalysed by GMP reductase: MNVM_41190.
* dGTP => Deoxyguanosine. dGTP + H2O <=> Deoxyguanosine + Triphosphate (R01856, EC 3.1.5.1). Catalysed by dGTPase: dgt (MNVM_03160).
* Deoxyguanosine <=> Guanine. Deoxyguanosine + Orthophosphate <=> Guanine + 2-Deoxy-D-ribose 1-phosphate (R01969, EC 2.4.2.1). Catalysed by purine-nucleoside phosphorylase: punA.
* Guanine => GMP. GMP + Diphosphate <=> Guanine + 5-Phospho-alpha-D-ribose 1-diphosphate (R01229, EC 2.4.2.8). Catalysed by hypoxanthine phosphoribosyltransferase: hpt.
* dGMP <=> dGDP. ATP + dGMP <=> ADP + dGDP (R02090, EC 2.7.4.8). Catalysed by guanylate kinase: gmk.
* Cytosine => Uracil. Cytosine + H2O <=> Uracil + Ammonia (R00974, EC 3.5.4.1). Catalysed by cytosine/creatinine deaminase: MNVM_21670.
* Uracil => UMP. UMP + Diphosphate <=> Uracil + 5-Phospho-alpha-D-ribose 1-diphosphate (R00966, EC 2.4.2.9). Catalysed by uracil phosphoribosyltransferase: upp (MNVM_29360); pyrimidine operon attenuation protein / uracil phosphoribosyltransferase: pyrR (MNVM_37330).
* CMP <=> CDP. ATP + CMP <=> ADP + CDP (R00512, EC 2.7.4.25). Catalysed by CMP/dCMP kinase: cmk (MNVM_41890).
* Cytidine => Uridine. Cytidine + H2O <=> Uridine + Ammonia (R01878, EC 3.5.4.5). Catalysed by cytidine deaminase: cdd (MNVM_29290).
* dUMP => dUDP. ATP + dUMP <=> ADP + dUDP (R02098, EC 2.7.4.9). Catalysed by dTMP kinase: tmk.
* dCMP <=> dCDP. ATP + dCMP <=> ADP + dCDP (R01665, EC 2.7.4.25). Catalysed by CMP/dCMP kinase: cmk.
* Deoxycytidine => Deoxyuridine. Deoxycytidine + H2O <=> Deoxyuridine + Ammonia (R02485, EC 3.5.4.5). Catalysed by cytidine deaminase: cdd.
* dCTP => dUTP. dCTP + H2O <=> dUTP + Ammonia (R02325, EC 3.5.4.13). Catalysed by dCTP deaminase: dcd (MNVM_14990).
* Thymidine <=> Thymine. Thymidine + Orthophosphate <=> Thymine + 2-Deoxy-D-ribose 1-phosphate (R01570, EC 2.4.2.4). Catalysed by thymidine phosphorylase: deoA (MNVM_29300).
* dTTP => dTMP. dTTP + H2O <=> dTMP + Diphosphate (R11323, EC 3.6.1.9). Catalysed by nucleoside triphosphate diphosphatase: mazG (MNVM_08560).
* Inosine => Hypoxanthine. Inosine + H2O <=> Hypoxanthine + D-Ribose (R01770, EC 3.2.2.1). Catalysed by purine nucleosidase: iunH (MNVM_28550).
* Adenosine <=> AMP. ATP + Adenosine <=> ADP + AMP (R00185, EC 2.7.1.20). Catalysed by adenosine kinase: adoK (MNVM_01720).
* Adenosine => Adenine. Adenosine + H2O <=> Adenine + D-Ribose (R01245, EC 3.2.2.1). Catalysed by purine nucleosidase: iunH.
* Adenosine <=> Adenine. Adenosine + Orthophosphate <=> Adenine + alpha-D-Ribose 1-phosphate (R01561, EC 2.4.2.1). Catalysed by purine-nucleoside phosphorylase: punA; purine-nucleoside/S-methyl-5'-thioadenosine phosphorylase / adenosine deaminase: MNVM_01240.
* Xanthine => Xanthosine 5'-phosphate. Xanthosine 5'-phosphate + Diphosphate <=> Xanthine + 5-Phospho-alpha-D-ribose 1-diphosphate (R02142, EC 2.4.2.8). Catalysed by hypoxanthine phosphoribosyltransferase: hpt.
* Xanthosine => Xanthine. Xanthosine + H2O <=> Xanthine + D-Ribose (R02143, EC 3.2.2.1). Catalysed by purine nucleosidase: iunH.
* Xanthosine <=> Xanthine. Xanthosine + Orthophosphate <=> Xanthine + alpha-D-Ribose 1-phosphate (R02297, EC 2.4.2.1). Catalysed by purine-nucleoside phosphorylase: punA.
* ATP => AMP. ATP + H2O <=> AMP + Diphosphate (R00087, EC 3.6.1.9). Catalysed by nucleoside triphosphate diphosphatase: mazG.
* GTP => GMP. GTP + H2O <=> GMP + Diphosphate (R00426, EC 3.6.1.9). Catalysed by nucleoside triphosphate diphosphatase: mazG.
* UTP => UMP. UTP + H2O <=> UMP + Diphosphate (R00662, EC 3.6.1.9). Catalysed by nucleoside triphosphate diphosphatase: mazG.
* CTP => CMP. CTP + H2O <=> CMP + Diphosphate (R00515, EC 3.6.1.9). Catalysed by nucleoside triphosphate diphosphatase: mazG.
* Guanosine => Guanine. Guanosine + H2O <=> Guanine + D-Ribose (R01677, EC 3.2.2.1). Catalysed by purine nucleosidase: iunH.
* XTP => Xanthosine 5'-phosphate. XTP + H2O <=> Xanthosine 5'-phosphate + Diphosphate (R02720, EC 3.6.1.66). Catalysed by XTP/dITP diphosphohydrolase: rdgB (MNVM_05110).
* dIDP <=> dITP. ATP + dIDP <=> ADP + dITP (R03530, EC 2.7.4.6). Catalysed by nucleoside-diphosphate kinase: ndk.
* dITP => 2'-Deoxyinosine 5'-phosphate. dITP + H2O <=> 2'-Deoxyinosine 5'-phosphate + Diphosphate (R03531, EC 3.6.1.66). Catalysed by XTP/dITP diphosphohydrolase: rdgB.
* Deoxyinosine <=> Hypoxanthine. Deoxyinosine + Orthophosphate <=> Hypoxanthine + 2-Deoxy-D-ribose 1-phosphate (R02748, EC 2.4.2.1). Catalysed by purine-nucleoside phosphorylase: punA.
* IDP <=> ITP. ATP + IDP <=> ADP + ITP (R00722, EC 2.7.4.6). Catalysed by nucleoside-diphosphate kinase: ndk.
* dAMP <=> dADP. ATP + dAMP <=> ADP + dADP (R01547, EC 2.7.4.3). Catalysed by adenylate kinase: adk.
* Deoxyadenosine => Deoxyinosine. Deoxyadenosine + H2O <=> Deoxyinosine + Ammonia (R02556, EC 3.5.4.4). Catalysed by adenosine deaminase: add.
* Deoxyadenosine <=> Adenine. Deoxyadenosine + Orthophosphate <=> Adenine + 2-Deoxy-D-ribose 1-phosphate (R02557, EC 2.4.2.1). Catalysed by purine-nucleoside phosphorylase: punA.

Modules complete in this genome
* Adenine ribonucleotide biosynthesis, IMP => ADP,ATP (M00049)
* Guanine ribonucleotide biosynthesis, IMP => GDP,GTP (M00050)
* Pyrimidine ribonucleotide biosynthesis, UMP => UDP/UTP,CDP/CTP (M00052)
* Deoxyribonucleotide biosynthesis, ADP/GDP/CDP/UDP => dATP/dGTP/dCTP/dUTP (M00053)
* Pyrimidine deoxyribonucleotide biosynthesis, UDP => dTTP (M00938)
